One subsystem of AGORA 1.03 Lactobacillus brevis ATCC 367, a genome-scale metabolic model of Lactobacillus brevis ATCC 367: 3 reactions and 5 genes.

- N(2)-acetyl-L-ornithine + Water <-> acetate + Ornithine in the cytosol. Acetylornithine deacetylase, reversible, encoded by 387344.13.peg.190 or 387344.13.peg.2161 or 387344.13.peg.252 or 387344.13.peg.831.
- Carbamoyl phosphate + Ornithine <-> L-citrulline + proton + hydrogenphosphate in the cytosol. ornithine carbamoyltransferase (EC 2.1.3.3), encoded by 387344.13.peg.1921.
- L-Glutamate 5-semialdehyde -> 1-Pyrroline-5-carboxylate + Water + proton in the cytosol. L-Glutamate 5-Semialdehyde Dehydratase (Spontaneous), no gene assigned.

Genes: 387344.13.peg.190, 387344.13.peg.2161, 387344.13.peg.252, 387344.13.peg.831, 387344.13.peg.1921

Subsystem: Urea cycle